nicotinate degradation I in Pseudomonas putida KT2440
Subsystem of RA11 (SystemsBioinformatics/pub-data), a genome-scale metabolic model of Pseudomonas putida KT2440. It holds 6 reactions and 11 genes.

- nicotinate + 2 Oxidized-cytochromes + H2O → 6-hydroxynicotinate + 2 H+ + 2 Reduced-cytochromes in the system. nicotinate dehydrogenase (EC 1.17.2.1), encoded by PP_2477 or PP_2478 or PP_3621 or PP_3622 or PP_3947 or PP_3948.
- 6-hydroxynicotinate + NADH + oxygen + 2 H+ → 2,5-dihydroxypyridine + CO2 + NAD+ + H2O in the system. 6-hydroxynicotinate 3-monooxygenase (EC 1.14.13.114), encoded by PP_3944.
- 2,5-dihydroxypyridine + oxygen → N-formylmaleamate + H+ in the system. 2,5-dihydroxypyridine dioxygenase (EC 1.13.11.9), encoded by PP_3945.
- N-formylmaleamate + H2O → formate + maleamate + H+ in the system. N-formylmaleamate deformylase (EC 3.5.1.106), encoded by PP_3943.
- maleamate + H2O → ammonium + maleate in the system. maleamate amidohydrolase (EC 3.5.1.107), encoded by PP_3941.
- maleate ⇌ fumarate in the system. maleate isomerase;maleate cis-trans isomerase (EC 5.2.1.1), encoded by PP_3942.

Genes: PP_2477, PP_2478, PP_3621, PP_3622, PP_3947, PP_3948, PP_3945, PP_3942, PP_3944, PP_3943, PP_3941